Pyrimidine metabolism - Candidatus Kinetoplastidibacterium blastocrithidiae TCC012E
KEGG pathway kbt00240
Organism: Candidatus Kinetoplastidibacterium blastocrithidiae TCC012E (Prokaryotes > Bacteria > Betaproteobacteria > Kinetoplastidibacterium)
Derived from the reference map by orthology, which does not show that the pathway is active here.
Class: Metabolism > Nucleotide metabolism

Pyrimidine deoxyribonucleotide biosynthesis, UDP => dTTP (module M00938, complete in this genome):
Step 1: UDP => dUDP. dUDP + Thioredoxin disulfide + H2O <=> Thioredoxin + UDP (R02018, EC 1.17.4.1). Catalysed by ribonucleoside-diphosphate reductase alpha chain: BCUE_0035; ribonucleoside-diphosphate reductase beta chain: BCUE_0036.
Step 2: dUDP <=> dUTP. ATP + dUDP <=> ADP + dUTP (R02331, EC 2.7.4.6). Catalysed by nucleoside-diphosphate kinase: BCUE_0648.
Step 3: dUTP => dUMP. dUTP + H2O <=> dUMP + Diphosphate (R02100, EC 3.6.1.23). Catalysed by dUTP diphosphatase: BCUE_0461.
Step 4: dUMP => dTMP. dUMP + 5,10-Methylenetetrahydrofolate <=> Dihydrofolate + dTMP (R02101, EC 2.1.1.45). Catalysed by thymidylate synthase: BCUE_0312.
Step 5: dTMP => dTDP. ATP + dTMP <=> ADP + dTDP (R02094, EC 2.7.4.9). Catalysed by dTMP kinase: BCUE_0579.
Step 6: dTDP <=> dTTP. ATP + dTDP <=> ADP + dTTP (R02093, EC 2.7.4.6). Catalysed by nucleoside-diphosphate kinase: BCUE_0648.

Pyrimidine ribonucleotide biosynthesis, UMP => UDP/UTP,CDP/CTP (module M00052, complete in this genome):
Step 1: UMP <=> UDP. ATP + UMP <=> ADP + UDP (R00158, EC 2.7.4.22). Catalysed by uridylate kinase: BCUE_0559.
Step 2: UDP <=> UTP. ATP + UDP <=> ADP + UTP (R00156, EC 2.7.4.6). Catalysed by nucleoside-diphosphate kinase: BCUE_0648.
Step 3: UTP => CTP. ATP + UTP + Ammonia <=> ADP + Orthophosphate + CTP (R00571, EC 6.3.4.2). Catalysed by CTP synthase: BCUE_0708. Alternatively: ATP + UTP + L-Glutamine + H2O <=> ADP + Orthophosphate + CTP + L-Glutamate (R00573, EC 6.3.4.2). Catalysed by CTP synthase: BCUE_0708.
Step 4: CTP <=> CDP. ATP + CDP <=> ADP + CTP (R00570, EC 2.7.4.6). Catalysed by nucleoside-diphosphate kinase: BCUE_0648.

Deoxyribonucleotide biosynthesis, ADP/GDP/CDP/UDP => dATP/dGTP/dCTP/dUTP (module M00053, complete in this genome):
Step 1: ADP => dADP. dADP + Thioredoxin disulfide + H2O <=> Thioredoxin + ADP (R02017, EC 1.17.4.1). Catalysed by ribonucleoside-diphosphate reductase alpha chain: BCUE_0035; ribonucleoside-diphosphate reductase beta chain: BCUE_0036.
Step 2: dADP => dATP. ATP + dADP <=> ADP + dATP (R01137, EC 2.7.4.6). Catalysed by nucleoside-diphosphate kinase: BCUE_0648.
Step 3: New starting compound: GDP => dGDP. dGDP + Thioredoxin disulfide + H2O <=> GDP + Thioredoxin (R02019, EC 1.17.4.1). Catalysed by ribonucleoside-diphosphate reductase alpha chain: BCUE_0035; ribonucleoside-diphosphate reductase beta chain: BCUE_0036.
Step 4: dGDP => dGTP. ATP + dGDP <=> ADP + dGTP (R01857, EC 2.7.4.6). Catalysed by nucleoside-diphosphate kinase: BCUE_0648.
Step 5: New starting compound: CDP => dCDP. dCDP + Thioredoxin disulfide + H2O <=> Thioredoxin + CDP (R02024, EC 1.17.4.1). Catalysed by ribonucleoside-diphosphate reductase alpha chain: BCUE_0035; ribonucleoside-diphosphate reductase beta chain: BCUE_0036.
Step 6: dCDP <=> dCTP. ATP + dCDP <=> ADP + dCTP (R02326, EC 2.7.4.6). Catalysed by nucleoside-diphosphate kinase: BCUE_0648.
Step 7: New starting compound: UDP => dUDP. Reaction R02018 (BCUE_0035, BCUE_0036), as in step 1 of module M00938.
Step 8: dUDP <=> dUTP. Reaction R02331 (BCUE_0648), as in step 2 of module M00938.

De novo pyrimidine biosynthesis, glutamine (+ PRPP) => UMP (module M00051, partly present):
Step 1: L-Glutamine => Carbamoyl phosphate. 2 ATP + L-Glutamine + HCO3- + H2O <=> 2 ADP + Orthophosphate + L-Glutamate + Carbamoyl phosphate (R00575, EC 6.3.5.5). Catalysed by carbamoyl-phosphate synthase large subunit: BCUE_0370; carbamoyl-phosphate synthase small subunit: BCUE_0369.
Step 2: Carbamoyl phosphate => N-Carbamoyl-L-aspartate. Carbamoyl phosphate + L-Aspartate <=> Orthophosphate + N-Carbamoyl-L-aspartate (R01397, EC 2.1.3.2). Catalysed by aspartate carbamoyltransferase catalytic subunit: BCUE_0438.
Step 3: N-Carbamoyl-L-aspartate <=> (S)-Dihydroorotate. (S)-Dihydroorotate + H2O <=> N-Carbamoyl-L-aspartate (R01993, EC 3.5.2.3). Catalysed by dihydroorotase: BCUE_0873.
Step 4: (S)-Dihydroorotate <=> Orotate. (S)-Dihydroorotate + Quinone <=> Orotate + Hydroquinone (R01868, EC 1.3.5.2). Catalysed by dihydroorotate dehydrogenase: BCUE_0813.
Step 5: Orotate + 5-Phospho-alpha-D-ribose 1-diphosphate <=> Orotidine 5'-phosphate. Orotidine 5'-phosphate + Diphosphate <=> Orotate + 5-Phospho-alpha-D-ribose 1-diphosphate (R01870, EC 2.4.2.10). Catalysed by orotate phosphoribosyltransferase: BCUE_0105.
Step 6: Orotidine 5'-phosphate => UMP. Orotidine 5'-phosphate <=> UMP + CO2 (R00965, EC 4.1.1.23). Catalysed by orotidine-5'-phosphate decarboxylase: BCUE_0510.

Further reactions:
  UMP => Uridine. UMP + H2O <=> Uridine + Orthophosphate (R00963, EC 3.1.3.5). Catalysed by 5'/3'-nucleotidase: BCUE_0499.
  dUMP => dUDP. ATP + dUMP <=> ADP + dUDP (R02098, EC 2.7.4.9). Catalysed by dTMP kinase: BCUE_0579.
  dUMP => Deoxyuridine. dUMP + H2O <=> Deoxyuridine + Orthophosphate (R02102, EC 3.1.3.5). Catalysed by 5'/3'-nucleotidase: BCUE_0499.
  dTMP => Thymidine. dTMP + H2O <=> Thymidine + Orthophosphate (R01569, EC 3.1.3.5). Catalysed by 5'/3'-nucleotidase: BCUE_0499.
  CMP => Cytidine. CMP + H2O <=> Cytidine + Orthophosphate (R00511, EC 3.1.3.5). Catalysed by 5'/3'-nucleotidase: BCUE_0499.
  CMP <=> CDP. ATP + CMP <=> ADP + CDP (R00512, EC 2.7.4.25). Catalysed by CMP/dCMP kinase: BCUE_0686.
  dCMP => Deoxycytidine. dCMP + H2O <=> Deoxycytidine + Orthophosphate (R01664, EC 3.1.3.5). Catalysed by 5'/3'-nucleotidase: BCUE_0499.
  dCMP <=> dCDP. ATP + dCMP <=> ADP + dCDP (R01665, EC 2.7.4.25). Catalysed by CMP/dCMP kinase: BCUE_0686.
  2'-Deoxy-5-hydroxymethylcytidine-5'-diphosphate => 2'-Deoxy-5-hydroxymethylcytidine-5'-triphosphate. 2'-Deoxy-5-hydroxymethylcytidine-5'-diphosphate + ATP <=> 2'-Deoxy-5-hydroxymethylcytidine-5'-triphosphate + ADP (R00139, EC 2.7.4.6). Catalysed by nucleoside-diphosphate kinase: BCUE_0648.
  dCTP => dUTP. dCTP + H2O <=> dUTP + Ammonia (R02325, EC 3.5.4.13). Catalysed by dCTP deaminase: BCUE_0309.
  3'-UMP => Uridine. 3'-UMP + H2O <=> Uridine + Orthophosphate (R01877, EC 3.1.3.6). Catalysed by 5'/3'-nucleotidase: BCUE_0499.
  3'-CMP => Cytidine. 3'-CMP + H2O <=> Cytidine + Orthophosphate (R02370, EC 3.1.3.6). Catalysed by 5'/3'-nucleotidase: BCUE_0499.

Modules complete in this genome:
  Pyrimidine ribonucleotide biosynthesis, UMP => UDP/UTP,CDP/CTP (M00052)
  Deoxyribonucleotide biosynthesis, ADP/GDP/CDP/UDP => dATP/dGTP/dCTP/dUTP (M00053)
  Pyrimidine deoxyribonucleotide biosynthesis, UDP => dTTP (M00938)
